AGORA2 Enterococcus faecalis WH571: Biotin metabolism
Organism: Enterococcus faecalis WH571
3 reactions and 4 genes.

- L-alanine + H+ + Pimeloyl-CoA ⇌ 8-Amino-7-oxononanoate + CO2 + CoA in the cytosol. 8-amino-7-oxononanoate synthase (EC 2.3.1.47), no gene assigned.
- 8-Amino-7-oxononanoate + S-Adenosyl-L-methionine ⇌ S-Adenosyl-4-methylthio-2-oxobutanoate + 7,8-Diaminononanoate in the cytosol. adenosylmethionine-8-amino-7-oxononanoate transaminase (EC 2.6.1.62), encoded by 1158631.3.2979.peg.
- Holocarboxylase (biotin covalent bound to Lys residue of apoC) + ATP + Bicarbonate → ADP + Carboxybiotin-carboxyl-carrier protein + H+ + phosphate in the cytosol. biotin-carboxyl-carrier-protein:carbon-dioxide ligase (ADP-forming), encoded by UE1_RS19905 and UE1_RS05650 and unknown gene and UE1_RS19915.

Genes: 1158631.3.2979.peg, UE1_RS19905, UE1_RS05650, UE1_RS19915